AGORA2 Escherichia coli O157 str NCCP15739: Galactose metabolism
Organism: Escherichia coli O157 str NCCP15739
8 reactions and 9 genes.

reaction | equation | compartment | EC | gene rule | PMID
GLTPD: Galactitol-1-phosphate dehydrogenase | Galactitol 1-phosphate + NAD+ <-> H+ + NADH + D-Tagatose 6-phosphate | cytosol | 1.1.1.251 | D809_RS0117750 | -
LACZ: b-galactosidase | H2O + Lactose -> D-Galactose + D-glucose | cytosol | 3.2.1.23 | D809_RS0105295 | -
GALK: Galactokinase | ATP + D-Galactose -> ADP + D-galactopyranose 1-phosphate + H+ | cytosol | 2.7.1.6 | D809_RS0119140 | -
GALT: Galactose-1-Phosphate Uridylyltransferase | D-galactopyranose 1-phosphate + H+ + UTP <-> Diphosphate + UDP-D-galactose(2-) | cytosol | 2.7.7.10, 2.7.7.64 | D809_RS0119145 | -
UDPG4E: UDPglucose 4-Epimerase | UDPglucose <-> UDP-D-galactose(2-) | cytosol | 5.1.3.2 | D809_RS0124960 or D809_RS0119150 | -
UGLT: UDPglucose-Hexose-1-Phosphate Uridylyltransferase | D-galactopyranose 1-phosphate + UDPglucose <-> D-Glucose 1-phosphate + UDP-D-galactose(2-) | cytosol | 2.7.7.12 | - | -
GALU: UTP-Glucose-1-Phosphate Uridylyltransferase | D-Glucose 1-phosphate + H+ + UTP <-> Diphosphate + UDPglucose | cytosol | 2.7.7.9 | D809_RS0124965 or D809_RS0121595 | -
TGBPA: Tagatose-bisphosphate aldolase | D-Tagatose 1,6-biphosphate <-> Dihydroxyacetone phosphate + Glyceraldehyde 3-phosphate | cytosol | 4.1.2.40 | D809_RS0110385 | -

Genes: D809_RS0119140, D809_RS0119145, D809_RS0124965, D809_RS0121595, D809_RS0117750, D809_RS0105295, D809_RS0110385, D809_RS0124960, D809_RS0119150